One subsystem of SRR22360832_bin.9 (ParkinsonLab/Chicken_microbiome), a genome-scale metabolic model of an organism or community that the file does not name: 3 reactions and 2 genes.
The model file names no subsystems; reactions are grouped by the subsystem or pathway that their identifiers have in BiGG, VMH, KEGG or MetaCyc, so a group may be only a fragment of its pathway.

reaction | equation | compartment | EC | gene rule | PMID
L-glutamine:D-fructose-6-phosphate isomerase (deaminating) | L-Glutamine + D-fructose-6-phosphate <-> L-Glutamate + D-Glucosamine phosphate | cytosol | 2.6.1.16, 5.3.1.19 | k141_201889_9176_7410 | -
L-glutamine:D-fructose-6-phosphate isomerase (deaminating) | L-Glutamine + 6-O-phosphonato-beta-D-fructofuranose <-> L-Glutamate + D-Glucosamine phosphate | cytosol | 2.6.1.16, 5.3.1.19 | k141_201889_9176_7410 | -
D-Glucosamine 1-phosphate 1,6-phosphomutase | D-Glucosamine1-phosphate <-> D-Glucosamine phosphate | cytosol | 5.4.2.10 | k141_102757_6817_5486 | -

Subsystem: CMP-legionaminate biosynthesis I